One subsystem of RAW264_7_v2 (chebaleksandr/MACROPHAGE_BI_2018), a genome-scale metabolic model of Mus musculus: 5 reactions and 3 genes.

- H2O + Pyridoxamine 5-phosphate → Phosphate + Pyridoxamine in the cytoplasm. Hypothetical enyme (EC 3.1.3.74), encoded by Pdxp.
- H2O + O2 + Pyridoxamine 5-phosphate ⇌ Hydrogen peroxide + Ammonium + Pyridoxal 5-phosphate in the cytoplasm. PYAM5POr, encoded by Pnpo.
- O2 + Pyridoxine 5-phosphate ⇌ Hydrogen peroxide + Pyridoxal 5-phosphate in the cytoplasm. PDX5PO, encoded by Pnpo.
- H2O + Pyridoxal 5-phosphate → Phosphate + Pyridoxal in the cytoplasm. Pyridoxal 5-phosphate phosphatase (EC 3.1.3.74), encoded by Pdxp.
- ATP + Pyridoxine → ADP + H+ + Pyridoxine 5-phosphate in the cytoplasm. Pyridoxine kinase (EC 2.7.1.35), encoded by Pdxk.

Genes: Pdxp, Pnpo, Pdxk

Subsystem: Vitamin B6 Metabolism